Pathway: Metabolic pathways - Luteibacter pinisoli (part 2 of 8)
KEGG pathway lpy01100
Organism: Luteibacter pinisoli (Prokaryotes > Bacteria > other Gammaproteobacteria > Luteibacter)
Projected from a reference pathway through KEGG orthologs, so not all of it need apply to this organism.

[Histidine biosynthesis, PRPP => histidine (module M00026, complete in this genome)]
Step 5: N-(5'-Phospho-D-1'-ribulosylformimino)-5-amino-1-(5''-phospho-D-ribosyl)-4-imidazolecarboxamide <=> D-erythro-1-(Imidazol-4-yl)glycerol 3-phosphate. N-(5'-Phospho-D-1'-ribulosylformimino)-5-amino-1-(5''-phospho-D-ribosyl)-4-imidazolecarboxamide + L-Glutamine <=> D-erythro-1-(Imidazol-4-yl)glycerol 3-phosphate + 1-(5'-Phosphoribosyl)-5-amino-4-imidazolecarboxamide + L-Glutamate (R04558, EC 4.3.2.10). Catalysed by imidazole glycerol-phosphate synthase subunit HisF: hisF (FIV34_06910); imidazole glycerol-phosphate synthase subunit HisH: hisH (FIV34_06900).
Step 6: D-erythro-1-(Imidazol-4-yl)glycerol 3-phosphate <=> 3-(Imidazol-4-yl)-2-oxopropyl phosphate. D-erythro-1-(Imidazol-4-yl)glycerol 3-phosphate <=> 3-(Imidazol-4-yl)-2-oxopropyl phosphate + H2O (R03457, EC 4.2.1.19). Catalysed by imidazoleglycerol-phosphate dehydratase / histidinol-phosphatase: hisB (FIV34_06895).
Step 7: 3-(Imidazol-4-yl)-2-oxopropyl phosphate <=> L-Histidinol phosphate. L-Histidinol phosphate + 2-Oxoglutarate <=> 3-(Imidazol-4-yl)-2-oxopropyl phosphate + L-Glutamate (R03243, EC 2.6.1.9). Catalysed by histidinol-phosphate aminotransferase: hisC (FIV34_06890), FIV34_07020.
Step 8: L-Histidinol phosphate <=> L-Histidinol. L-Histidinol phosphate + H2O <=> L-Histidinol + Orthophosphate (R03013, EC 3.1.3.15). Catalysed by imidazoleglycerol-phosphate dehydratase / histidinol-phosphatase: hisB; histidinol-phosphatase: hisN (FIV34_07785), FIV34_16635.
Step 9: L-Histidinol <=> L-Histidinal. L-Histidinol + NAD+ <=> L-Histidinal + NADH + H+ (R03012, EC 1.1.1.23). Catalysed by histidinol dehydrogenase: hisD (FIV34_06885).
Step 10: L-Histidinal <=> L-Histidine. L-Histidinal + H2O + NAD+ <=> L-Histidine + NADH + H+ (R01163, EC 1.1.1.23). Catalysed by histidinol dehydrogenase: hisD.

[Methionine salvage pathway (module M00034, complete in this genome)]
Step 1: L-Methionine <=> S-Adenosyl-L-methionine. Orthophosphate + Diphosphate + S-Adenosyl-L-methionine <=> ATP + L-Methionine + H2O (R00177, EC 2.5.1.6). Catalysed by S-adenosylmethionine synthetase: FIV34_03260.
Step 2: S-Adenosyl-L-methionine <=> S-Adenosylmethioninamine. S-Adenosyl-L-methionine + H+ <=> S-Adenosylmethioninamine + CO2 (R00178, EC 4.1.1.50). Catalysed by S-adenosylmethionine decarboxylase: speD (FIV34_02465).
Step 3: S-Adenosylmethioninamine <=> 5'-Methylthioadenosine. S-Adenosylmethioninamine + Putrescine <=> 5'-Methylthioadenosine + Spermidine (R01920, EC 2.5.1.16). Catalysed by spermidine synthase: speE (FIV34_19780).
Step 4: 5'-Methylthioadenosine <=> 5-Methylthio-D-ribose. Reaction R01401. No gene is listed for this step.
Step 5: 5-Methylthio-D-ribose <=> S-Methyl-5-thio-D-ribose 1-phosphate. Reaction R04143. No gene is listed for this step.
* Alternative to steps 4-5: 5'-Methylthioadenosine <=> S-Methyl-5-thio-D-ribose 1-phosphate. 5'-Methylthioadenosine + Orthophosphate <=> Adenine + S-Methyl-5-thio-D-ribose 1-phosphate (R01402, EC 2.4.2.28). Catalysed by purine-nucleoside/S-methyl-5'-thioadenosine phosphorylase / adenosine deaminase: pgeF (FIV34_17100).
Step 6: S-Methyl-5-thio-D-ribose 1-phosphate <=> S-Methyl-5-thio-D-ribulose 1-phosphate (R04420, EC 5.3.1.23). Catalysed by methylthioribose-1-phosphate isomerase: mtnA (FIV34_13275).
Step 7: S-Methyl-5-thio-D-ribulose 1-phosphate <=> 2,3-Diketo-5-methylthiopentyl-1-phosphate. S-Methyl-5-thio-D-ribulose 1-phosphate <=> 2,3-Diketo-5-methylthiopentyl-1-phosphate + H2O (R07392, EC 4.2.1.109). Catalysed by methylthioribulose-1-phosphate dehydratase: FIV34_10460.
Step 8: 2,3-Diketo-5-methylthiopentyl-1-phosphate <=> 2-Hydroxy-3-keto-5-methylthiopentenyl-1-phosphate. Reaction R07393. No gene is listed for this step.
Step 9: 2-Hydroxy-3-keto-5-methylthiopentenyl-1-phosphate <=> 1,2-Dihydroxy-5-(methylthio)pent-1-en-3-one. 2-Hydroxy-3-keto-5-methylthiopentenyl-1-phosphate + H2O <=> 1,2-Dihydroxy-5-(methylthio)pent-1-en-3-one + Orthophosphate (R07394, EC 3.1.3.87). Catalysed by 2-hydroxy-3-keto-5-methylthiopentenyl-1-phosphate phosphatase: FIV34_16330.
* Alternative to steps 8-9: 2,3-Diketo-5-methylthiopentyl-1-phosphate <=> 1,2-Dihydroxy-5-(methylthio)pent-1-en-3-one. 2,3-Diketo-5-methylthiopentyl-1-phosphate + H2O <=> 1,2-Dihydroxy-5-(methylthio)pent-1-en-3-one + Orthophosphate (R07395, EC 3.1.3.77). Catalysed by enolase-phosphatase E1: mtnC (FIV34_10470).
Step 10: 1,2-Dihydroxy-5-(methylthio)pent-1-en-3-one <=> 4-Methylthio-2-oxobutanoic acid. 1,2-Dihydroxy-5-(methylthio)pent-1-en-3-one + Oxygen <=> 4-Methylthio-2-oxobutanoic acid + Formate (R07364, EC 1.13.11.54). Catalysed by 1,2-dihydroxy-3-keto-5-methylthiopentene dioxygenase: FIV34_10465.
Step 11: 4-Methylthio-2-oxobutanoic acid <=> L-Methionine. 4-Methylthio-2-oxobutanoic acid + L-Glutamate <=> L-Methionine + 2-Oxoglutarate (R07396, EC 2.6.1.57). Catalysed by aromatic-amino-acid transaminase: FIV34_01775.

[Glycolysis (Embden-Meyerhof pathway), glucose => pyruvate (module M00001, complete in this genome)]
Step 1: alpha-D-Glucose <=> alpha-D-Glucose 6-phosphate. ATP + alpha-D-Glucose <=> ADP + alpha-D-Glucose 6-phosphate (R01786, EC 2.7.1.2). Catalysed by glucokinase: glk (FIV34_01925), FIV34_02705, glk (FIV34_20290).
Step 2: alpha-D-Glucose 6-phosphate <=> D-Fructose 6-phosphate. Reaction R13199 (FIV34_13865), as in step 9 of module M00004.
Step 3: D-Fructose 6-phosphate <=> D-Fructose 1,6-bisphosphate. ATP + D-Fructose 6-phosphate <=> ADP + D-Fructose 1,6-bisphosphate (R00756, EC 2.7.1.11). Catalysed by ATP-dependent phosphofructokinase / diphosphate-dependent phosphofructokinase: FIV34_18110.
Step 4: D-Fructose 1,6-bisphosphate <=> Glycerone phosphate + D-Glyceraldehyde 3-phosphate (R01068, EC 4.1.2.13). Catalysed by fructose-bisphosphate aldolase, class I: FIV34_04255; fructose-bisphosphate aldolase, class I: FIV34_07380.
Step 5: Glycerone phosphate <=> D-Glyceraldehyde 3-phosphate. D-Glyceraldehyde 3-phosphate <=> Glycerone phosphate (R01015, EC 5.3.1.1). Catalysed by triosephosphate isomerase (TIM): FIV34_08175.
Step 6: D-Glyceraldehyde 3-phosphate <=> 3-Phospho-D-glyceroyl phosphate. D-Glyceraldehyde 3-phosphate + Orthophosphate + NAD+ <=> 3-Phospho-D-glyceroyl phosphate + NADH + H+ (R01061, EC 1.2.1.12). Catalysed by glyceraldehyde 3-phosphate dehydrogenase (phosphorylating): gap (FIV34_04235).
Step 7: 3-Phospho-D-glyceroyl phosphate <=> 3-Phospho-D-glycerate. ATP + 3-Phospho-D-glycerate <=> ADP + 3-Phospho-D-glyceroyl phosphate (R01512, EC 2.7.2.3). Catalysed by phosphoglycerate kinase: FIV34_04305.
Step 8: 3-Phospho-D-glycerate <=> 2-Phospho-D-glycerate. 2-Phospho-D-glycerate <=> 3-Phospho-D-glycerate (R01518, EC 5.4.2.11). Catalysed by 2,3-bisphosphoglycerate-dependent phosphoglycerate mutase: gpmA (FIV34_01610); 2,3-bisphosphoglycerate-dependent phosphoglycerate mutase: FIV34_20135.
Step 9: 2-Phospho-D-glycerate <=> Phosphoenolpyruvate. 2-Phospho-D-glycerate <=> Phosphoenolpyruvate + H2O (R00658, EC 4.2.1.11). Catalysed by enolase 1/2/3: FIV34_13845.
Step 10: Phosphoenolpyruvate <=> Pyruvate. ATP + Pyruvate <=> ADP + Phosphoenolpyruvate (R00200, EC 2.7.1.40). Catalysed by pyruvate kinase: pyk (FIV34_04245).

[Lysine biosynthesis, succinyl-DAP pathway, aspartate => lysine (module M00016, complete in this genome)]
Step 1: L-Aspartate <=> 4-Phospho-L-aspartate. ATP + L-Aspartate <=> ADP + 4-Phospho-L-aspartate (R00480, EC 2.7.2.4). Catalysed by bifunctional diaminopimelate decarboxylase / aspartate kinase: FIV34_16575.
Step 2: 4-Phospho-L-aspartate <=> L-Aspartate 4-semialdehyde. L-Aspartate 4-semialdehyde + Orthophosphate + NADP+ <=> 4-Phospho-L-aspartate + NADPH + H+ (R02291, EC 1.2.1.11). Catalysed by aspartate-semialdehyde dehydrogenase: FIV34_07815.
Step 3: L-Aspartate 4-semialdehyde <=> (2S,4S)-4-Hydroxy-2,3,4,5-tetrahydrodipicolinate. L-Aspartate 4-semialdehyde + Pyruvate <=> (2S,4S)-4-Hydroxy-2,3,4,5-tetrahydrodipicolinate + H2O (R10147, EC 4.3.3.7). Catalysed by 4-hydroxy-tetrahydrodipicolinate synthase: FIV34_13910.
Step 4: (2S,4S)-4-Hydroxy-2,3,4,5-tetrahydrodipicolinate <=> 2,3,4,5-Tetrahydrodipicolinate. 2,3,4,5-Tetrahydrodipicolinate + NAD+ + H2O <=> (2S,4S)-4-Hydroxy-2,3,4,5-tetrahydrodipicolinate + NADH + H+ (R04198, EC 1.17.1.8). Catalysed by 4-hydroxy-tetrahydrodipicolinate reductase: FIV34_12835. Alternatively: 2,3,4,5-Tetrahydrodipicolinate + NADP+ + H2O <=> (2S,4S)-4-Hydroxy-2,3,4,5-tetrahydrodipicolinate + NADPH + H+ (R04199, EC 1.17.1.8). Catalysed by 4-hydroxy-tetrahydrodipicolinate reductase: FIV34_12835.
Step 5: 2,3,4,5-Tetrahydrodipicolinate <=> N-Succinyl-2-L-amino-6-oxoheptanedioate. Succinyl-CoA + 2,3,4,5-Tetrahydrodipicolinate + H2O <=> CoA + N-Succinyl-2-L-amino-6-oxoheptanedioate (R04365, EC 2.3.1.117). Catalysed by 2,3,4,5-tetrahydropyridine-2,6-dicarboxylate N-succinyltransferase: dapD (FIV34_15950).
Step 6: N-Succinyl-2-L-amino-6-oxoheptanedioate <=> N-Succinyl-LL-2,6-diaminoheptanedioate. N-Succinyl-LL-2,6-diaminoheptanedioate + 2-Oxoglutarate <=> N-Succinyl-2-L-amino-6-oxoheptanedioate + L-Glutamate (R04475, EC 2.6.1.17). Catalysed by acetylornithine/N-succinyldiaminopimelate aminotransferase: FIV34_18080.
Step 7: N-Succinyl-LL-2,6-diaminoheptanedioate <=> LL-2,6-Diaminoheptanedioate. N-Succinyl-LL-2,6-diaminoheptanedioate + H2O <=> Succinate + LL-2,6-Diaminoheptanedioate (R02734, EC 3.5.1.18). Catalysed by succinyl-diaminopimelate desuccinylase: dapE (FIV34_15940).
Step 8: LL-2,6-Diaminoheptanedioate <=> meso-2,6-Diaminoheptanedioate (R02735, EC 5.1.1.7). Catalysed by diaminopimelate epimerase: dapF (FIV34_20730).
Step 9: meso-2,6-Diaminoheptanedioate <=> L-Lysine. meso-2,6-Diaminoheptanedioate <=> L-Lysine + CO2 (R00451, EC 4.1.1.20). Catalysed by bifunctional diaminopimelate decarboxylase / aspartate kinase: FIV34_16575.

[Heme biosynthesis, plants and bacteria, glutamate => heme (module M00121, complete in this genome)]
Step 1: L-Glutamate <=> L-Glutamyl-tRNA(Glu). tRNA(Glu) + L-Glutamate + ATP <=> L-Glutamyl-tRNA(Glu) + Diphosphate + AMP (R05578, EC 6.1.1.17). Catalysed by glutamyl-tRNA synthetase: gltX (FIV34_07870).
Step 2: L-Glutamyl-tRNA(Glu) <=> (S)-4-Amino-5-oxopentanoate. L-Glutamyl-tRNA(Glu) + NADPH + H+ <=> (S)-4-Amino-5-oxopentanoate + tRNA(Glu) + NADP+ (R04109, EC 1.2.1.70). Catalysed by glutamyl-tRNA reductase: FIV34_04885.
Step 3: (S)-4-Amino-5-oxopentanoate <=> 5-Aminolevulinate. 5-Aminolevulinate <=> (S)-4-Amino-5-oxopentanoate (R02272, EC 5.4.3.8). Catalysed by glutamate-1-semialdehyde 2,1-aminomutase: hemL (FIV34_18075).
Step 4: 5-Aminolevulinate <=> Porphobilinogen. 2 5-Aminolevulinate <=> Porphobilinogen + 2 H2O (R00036, EC 4.2.1.24). Catalysed by porphobilinogen synthase: hemB (FIV34_01960).
Step 5: Porphobilinogen <=> Hydroxymethylbilane. 4 Porphobilinogen + H2O <=> Hydroxymethylbilane + 4 Ammonia (R00084, EC 2.5.1.61). Catalysed by hydroxymethylbilane synthase: hemC (FIV34_20510).
Step 6: Hydroxymethylbilane <=> Uroporphyrinogen III. Hydroxymethylbilane <=> Uroporphyrinogen III + H2O (R03165, EC 4.2.1.75). Catalysed by uroporphyrinogen-III synthase: FIV34_02635.
Step 7: Uroporphyrinogen III <=> Coproporphyrinogen III. Uroporphyrinogen III <=> Coproporphyrinogen III + 4 CO2 (R03197, EC 4.1.1.37). Catalysed by uroporphyrinogen decarboxylase: FIV34_05875.
Step 8: Coproporphyrinogen III <=> Protoporphyrinogen IX. Coproporphyrinogen III + Oxygen <=> Protoporphyrinogen IX + 2 CO2 + 2 H2O (R03220, EC 1.3.3.3). Catalysed by coproporphyrinogen III oxidase: hemF (FIV34_01600).
Step 9: Protoporphyrinogen IX <=> Protoporphyrin. Protoporphyrinogen IX + 3 Acceptor <=> Protoporphyrin + 3 Reduced acceptor (R12605, EC 1.3.99.-). Catalysed by protoporphyrinogen IX oxidase: FIV34_06365.
Step 10: Protoporphyrin <=> Heme. Protoporphyrin + Fe2+ <=> Heme + 2 H+ (R00310, EC 4.98.1.1). Catalysed by protoporphyrin/coproporphyrin ferrochelatase: FIV34_18700.

[Cobalamin biosynthesis, cobyrinate a,c-diamide => cobalamin (module M00122, complete in this genome)]
Step 1: Cob(II)yrinate a,c diamide <=> Adenosyl cobyrinate a,c diamide. 2 ATP + 2 Cob(II)yrinate a,c diamide + [Reduced NADPH---hemoprotein reductase] <=> 2 Triphosphate + 2 Adenosyl cobyrinate a,c diamide + [Oxidized NADPH---hemoprotein reductase] (R12184, EC 2.5.1.17). Catalysed by cob(I)alamin adenosyltransferase: FIV34_17305; cob(I)alamin adenosyltransferase: cobO (FIV34_19095).
Step 2: Adenosyl cobyrinate a,c diamide <=> Adenosyl cobyrinate hexaamide. Adenosyl cobyrinate a,c diamide + 4 L-Glutamine + 4 ATP + 4 H2O <=> Adenosyl cobyrinate hexaamide + 4 L-Glutamate + 4 Orthophosphate + 4 ADP (R05225, EC 6.3.5.10). Catalysed by adenosylcobyric acid synthase: FIV34_19075.
Step 3: Adenosyl cobyrinate hexaamide <=> Adenosyl cobinamide. ATP + Adenosyl cobyrinate hexaamide + (R)-1-Aminopropan-2-ol <=> ADP + Orthophosphate + Adenosyl cobinamide (R07302, EC 6.3.1.10). Catalysed by cobalamin biosynthesis protein CobC: FIV34_19080; adenosylcobinamide-phosphate synthase: FIV34_19085.
Step 4: Adenosyl cobinamide <=> Adenosyl cobinamide phosphate. Adenosyl cobinamide + ATP <=> Adenosyl cobinamide phosphate + ADP (R05221, EC 2.7.1.156). Catalysed by adenosylcobinamide kinase / adenosylcobinamide-phosphate guanylyltransferase: cobU (FIV34_19070). Alternatively: Adenosyl cobinamide + GTP <=> Adenosyl cobinamide phosphate + GDP (R06558, EC 2.7.1.156). Catalysed by adenosylcobinamide kinase / adenosylcobinamide-phosphate guanylyltransferase: cobU.
* Alternative to steps 3-4: Adenosyl cobyrinate hexaamide <=> Adenosyl cobinamide phosphate. Adenosyl cobyrinate hexaamide + D-1-Aminopropan-2-ol O-phosphate + ATP <=> Adenosyl cobinamide phosphate + ADP + Orthophosphate (R06529, EC 6.3.1.10). Catalysed by cobalamin biosynthesis protein CobC: FIV34_19080; adenosylcobinamide-phosphate synthase: FIV34_19085.
Step 5: Adenosyl cobinamide phosphate <=> Adenosine-GDP-cobinamide. Adenosyl cobinamide phosphate + GTP <=> Adenosine-GDP-cobinamide + Diphosphate (R05222, EC 2.7.7.62). Catalysed by adenosylcobinamide kinase / adenosylcobinamide-phosphate guanylyltransferase: cobU.
Step 6: New starting compound: Dimethylbenzimidazole <=> N1-(5-Phospho-alpha-D-ribosyl)-5,6-dimethylbenzimidazole. Nicotinate D-ribonucleotide + Dimethylbenzimidazole <=> Nicotinate + N1-(5-Phospho-alpha-D-ribosyl)-5,6-dimethylbenzimidazole + H+ (R04148, EC 2.4.2.21). Catalysed by nicotinate-nucleotide--dimethylbenzimidazole phosphoribosyltransferase: cobT (FIV34_19065).
Step 7: N1-(5-Phospho-alpha-D-ribosyl)-5,6-dimethylbenzimidazole <=> alpha-Ribazole. N1-(5-Phospho-alpha-D-ribosyl)-5,6-dimethylbenzimidazole + H2O <=> alpha-Ribazole + Orthophosphate (R04594, EC 3.1.3.73). Catalysed by alpha-ribazole phosphatase: FIV34_19060.
Step 8: Adenosine-GDP-cobinamide + alpha-Ribazole <=> Cobamide coenzyme. Cobamide coenzyme + GMP <=> Adenosine-GDP-cobinamide + alpha-Ribazole (R05223, EC 2.7.8.26). Catalysed by adenosylcobinamide-GDP ribazoletransferase: FIV34_19055.

[Riboflavin biosynthesis, plants and bacteria, GTP => riboflavin/FMN/FAD (module M00125, complete in this genome)]
Step 1: GTP <=> 2,5-Diamino-6-(5-phospho-D-ribosylamino)pyrimidin-4(3H)-one. GTP + 4 H2O <=> Formate + 2,5-Diamino-6-(5-phospho-D-ribosylamino)pyrimidin-4(3H)-one + 2 Orthophosphate (R00425, EC 3.5.4.25). Catalysed by 3,4-dihydroxy 2-butanone 4-phosphate synthase / GTP cyclohydrolase II: ribB (FIV34_16695).
Step 2: 2,5-Diamino-6-(5-phospho-D-ribosylamino)pyrimidin-4(3H)-one <=> 5-Amino-6-(5'-phosphoribosylamino)uracil. 2,5-Diamino-6-(5-phospho-D-ribosylamino)pyrimidin-4(3H)-one + H2O <=> 5-Amino-6-(5'-phosphoribosylamino)uracil + Ammonia (R03459, EC 3.5.4.26). Catalysed by diaminohydroxyphosphoribosylaminopyrimidine deaminase / 5-amino-6-(5-phosphoribosylamino)uracil reductase: ribD (FIV34_16710).
Step 3: 5-Amino-6-(5'-phosphoribosylamino)uracil <=> 5-Amino-6-(5'-phospho-D-ribitylamino)uracil. 5-Amino-6-(5'-phospho-D-ribitylamino)uracil + NADP+ <=> 5-Amino-6-(5'-phosphoribosylamino)uracil + NADPH + H+ (R03458, EC 1.1.1.193). Catalysed by diaminohydroxyphosphoribosylaminopyrimidine deaminase / 5-amino-6-(5-phosphoribosylamino)uracil reductase: ribD.
Step 4: 5-Amino-6-(5'-phospho-D-ribitylamino)uracil <=> 5-Amino-6-(1-D-ribitylamino)uracil. 5-Amino-6-(5'-phospho-D-ribitylamino)uracil + H2O <=> 5-Amino-6-(1-D-ribitylamino)uracil + Orthophosphate (R07280, EC 3.1.3.104). Catalysed by FMN hydrolase / 5-amino-6-(5-phospho-D-ribitylamino)uracil phosphatase: FIV34_17810.
Step 5: New starting compound: D-Ribulose 5-phosphate <=> L-3,4-Dihydroxybutan-2-one 4-phosphate. D-Ribulose 5-phosphate <=> L-3,4-Dihydroxybutan-2-one 4-phosphate + Formate (R07281, EC 4.1.99.12). Catalysed by 3,4-dihydroxy 2-butanone 4-phosphate synthase / GTP cyclohydrolase II: ribB.
Step 6: 5-Amino-6-(1-D-ribitylamino)uracil + L-3,4-Dihydroxybutan-2-one 4-phosphate <=> 6,7-Dimethyl-8-(D-ribityl)lumazine. 5-Amino-6-(1-D-ribitylamino)uracil + L-3,4-Dihydroxybutan-2-one 4-phosphate <=> 6,7-Dimethyl-8-(D-ribityl)lumazine + 2 H2O + Orthophosphate (R04457, EC 2.5.1.78). Catalysed by 6,7-dimethyl-8-ribityllumazine synthase: ribE (FIV34_16685).
Step 7: 6,7-Dimethyl-8-(D-ribityl)lumazine <=> Riboflavin. 2 6,7-Dimethyl-8-(D-ribityl)lumazine <=> Riboflavin + 5-Amino-6-(1-D-ribitylamino)uracil (R00066, EC 2.5.1.9). Catalysed by riboflavin synthase: FIV34_16700.
Step 8: Riboflavin <=> FMN. ATP + Riboflavin <=> ADP + FMN (R00549, EC 2.7.1.26). Catalysed by riboflavin kinase / FMN adenylyltransferase: FIV34_15100.
Step 9: FMN <=> FAD. ATP + FMN <=> Diphosphate + FAD (R00161, EC 2.7.7.2). Catalysed by riboflavin kinase / FMN adenylyltransferase: FIV34_15100.

[Leucine degradation, leucine => acetoacetate + acetyl-CoA (module M00036, complete in this genome)]
Step 1: L-Leucine <=> 4-Methyl-2-oxopentanoate. L-Leucine + 2-Oxoglutarate <=> 4-Methyl-2-oxopentanoate + L-Glutamate (R01090, EC 2.6.1.42). Catalysed by branched-chain amino acid aminotransferase: FIV34_03160, FIV34_19480.
Step 2: 4-Methyl-2-oxopentanoate + Enzyme N6-(lipoyl)lysine => [Dihydrolipoyllysine-residue (2-methylpropanoyl)transferase] S-(3-methylbutanoyl)dihydrolipoyllysine. 4-Methyl-2-oxopentanoate + Thiamin diphosphate <=> 3-Methyl-1-hydroxybutyl-ThPP + CO2 (R07601, EC 1.2.4.4). Catalysed by 2-oxoisovalerate dehydrogenase E1 component subunit alpha: pdhA (FIV34_04200); 2-oxoisovalerate dehydrogenase E1 component subunit beta: FIV34_04195; 2-oxoisovalerate dehydrogenase E1 component: FIV34_14930. Then: 3-Methyl-1-hydroxybutyl-ThPP + Enzyme N6-(lipoyl)lysine <=> [Dihydrolipoyllysine-residue (2-methylpropanoyl)transferase] S-(3-methylbutanoyl)dihydrolipoyllysine + Thiamin diphosphate (R07602, EC 1.2.4.4). Catalysed by 2-oxoisovalerate dehydrogenase E1 component subunit alpha: pdhA; 2-oxoisovalerate dehydrogenase E1 component subunit beta: FIV34_04195; 2-oxoisovalerate dehydrogenase E1 component: FIV34_14930.
Step 3: [Dihydrolipoyllysine-residue (2-methylpropanoyl)transferase] S-(3-methylbutanoyl)dihydrolipoyllysine <=> 3-Methylbutanoyl-CoA + Enzyme N6-(dihydrolipoyl)lysine. 3-Methylbutanoyl-CoA + Enzyme N6-(dihydrolipoyl)lysine <=> CoA + [Dihydrolipoyllysine-residue (2-methylpropanoyl)transferase] S-(3-methylbutanoyl)dihydrolipoyllysine (R04097, EC 2.3.1.168). Catalysed by 2-oxoisovalerate dehydrogenase E2 component (dihydrolipoyl transacylase): FIV34_04190.
Step 4: Enzyme N6-(dihydrolipoyl)lysine <=> Enzyme N6-(lipoyl)lysine. Reaction R07618 (lpdA), as in step 6 of module M00009.
Step 5: From the product of step 3: 3-Methylbutanoyl-CoA <=> 3-Methylcrotonyl-CoA. 3-Methylbutanoyl-CoA + FAD <=> 3-Methylcrotonyl-CoA + FADH2 (R04095, EC 1.3.8.4). Catalysed by isovaleryl-CoA dehydrogenase: FIV34_14830.
Step 6: 3-Methylcrotonyl-CoA <=> 3-Methylglutaconyl-CoA. ATP + 3-Methylcrotonyl-CoA + HCO3- <=> ADP + Orthophosphate + 3-Methylglutaconyl-CoA (R04138, EC 6.4.1.4). Catalysed by 3-methylcrotonyl-CoA carboxylase alpha subunit: FIV34_14220; 3-methylcrotonyl-CoA carboxylase beta subunit: FIV34_14850.
Step 7: 3-Methylglutaconyl-CoA <=> (S)-3-Hydroxy-3-methylglutaryl-CoA. (S)-3-Hydroxy-3-methylglutaryl-CoA <=> 3-Methylglutaconyl-CoA + H2O (R02085, EC 4.2.1.18). Catalysed by methylglutaconyl-CoA hydratase: FIV34_09020.
Step 8: (S)-3-Hydroxy-3-methylglutaryl-CoA <=> Acetoacetate. (S)-3-Hydroxy-3-methylglutaryl-CoA <=> Acetyl-CoA + Acetoacetate (R01360, EC 4.1.3.4). Catalysed by hydroxymethylglutaryl-CoA lyase: FIV34_14225.

[Gluconeogenesis, oxaloacetate => fructose-6P (module M00003, complete in this genome)]
Step 1: Oxaloacetate <=> Phosphoenolpyruvate. GTP + Oxaloacetate <=> GDP + Phosphoenolpyruvate + CO2 (R00431, EC 4.1.1.32). Catalysed by phosphoenolpyruvate carboxykinase (GTP): FIV34_04545. Alternatively: ITP + Oxaloacetate <=> IDP + Phosphoenolpyruvate + CO2 (R00726, EC 4.1.1.32). Catalysed by phosphoenolpyruvate carboxykinase (GTP): FIV34_04545.
Step 2: Phosphoenolpyruvate <=> 2-Phospho-D-glycerate. Reaction R00658 (FIV34_13845), as in step 9 of module M00001.
Step 3: 2-Phospho-D-glycerate <=> 3-Phospho-D-glycerate. Reaction R01518 (gpmA, FIV34_20135), as in step 8 of module M00001.
Step 4: 3-Phospho-D-glycerate <=> 3-Phospho-D-glyceroyl phosphate. Reaction R01512 (FIV34_04305), as in step 7 of module M00001.
Step 5: 3-Phospho-D-glyceroyl phosphate <=> D-Glyceraldehyde 3-phosphate. Reaction R01061 (gap), as in step 6 of module M00001.
Step 6: D-Glyceraldehyde 3-phosphate <=> Glycerone phosphate. Reaction R01015 (FIV34_08175), as in step 5 of module M00001.
Step 7: Glycerone phosphate + D-Glyceraldehyde 3-phosphate <=> D-Fructose 1,6-bisphosphate. Reaction R01068 (FIV34_04255, FIV34_07380), as in step 4 of module M00001.
Step 8: D-Fructose 1,6-bisphosphate <=> D-Fructose 6-phosphate. D-Fructose 1,6-bisphosphate + H2O <=> D-Fructose 6-phosphate + Orthophosphate (R00762, EC 3.1.3.11). Catalysed by fructose-1,6-bisphosphatase I: FIV34_00630.

[Deoxyribonucleotide biosynthesis, ADP/GDP/CDP/UDP => dATP/dGTP/dCTP/dUTP (module M00053, complete in this genome)]
Step 1: ADP <=> dADP. dADP + Thioredoxin disulfide + H2O <=> Thioredoxin + ADP (R02017, EC 1.17.4.1). Catalysed by ribonucleoside-diphosphate reductase alpha chain: FIV34_17795, FIV34_19240; ribonucleoside-diphosphate reductase beta chain: FIV34_19245.
Step 2: dADP <=> dATP. ATP + dADP <=> ADP + dATP (R01137, EC 2.7.4.6). Catalysed by nucleoside-diphosphate kinase: FIV34_10400.
Step 3: New starting compound: GDP <=> dGDP. dGDP + Thioredoxin disulfide + H2O <=> GDP + Thioredoxin (R02019, EC 1.17.4.1). Catalysed by ribonucleoside-diphosphate reductase alpha chain: FIV34_17795, FIV34_19240; ribonucleoside-diphosphate reductase beta chain: FIV34_19245.
Step 4: dGDP <=> dGTP. ATP + dGDP <=> ADP + dGTP (R01857, EC 2.7.4.6). Catalysed by nucleoside-diphosphate kinase: FIV34_10400.
Step 5: New starting compound: CDP <=> dCDP. dCDP + Thioredoxin disulfide + H2O <=> Thioredoxin + CDP (R02024, EC 1.17.4.1). Catalysed by ribonucleoside-diphosphate reductase alpha chain: FIV34_17795, FIV34_19240; ribonucleoside-diphosphate reductase beta chain: FIV34_19245.
Step 6: dCDP <=> dCTP. ATP + dCDP <=> ADP + dCTP (R02326, EC 2.7.4.6). Catalysed by nucleoside-diphosphate kinase: FIV34_10400.
Step 7: New starting compound: UDP <=> dUDP. dUDP + Thioredoxin disulfide + H2O <=> Thioredoxin + UDP (R02018, EC 1.17.4.1). Catalysed by ribonucleoside-diphosphate reductase alpha chain: FIV34_17795, FIV34_19240; ribonucleoside-diphosphate reductase beta chain: FIV34_19245.
Step 8: dUDP <=> dUTP. ATP + dUDP <=> ADP + dUTP (R02331, EC 2.7.4.6). Catalysed by nucleoside-diphosphate kinase: FIV34_10400.

[Arginine biosynthesis, glutamate => acetylcitrulline => arginine (module M00845, complete in this genome)]
Step 1: L-Glutamate <=> N-Acetyl-L-glutamate. Acetyl-CoA + L-Glutamate <=> CoA + N-Acetyl-L-glutamate (R00259, EC 2.3.1.1). Catalysed by bifunctional N-acetylglutamate synthase/kinase: FIV34_14300.
Step 2: N-Acetyl-L-glutamate <=> N-Acetyl-L-glutamate 5-phosphate. ATP + N-Acetyl-L-glutamate <=> ADP + N-Acetyl-L-glutamate 5-phosphate (R02649, EC 2.7.2.8). Catalysed by bifunctional N-acetylglutamate synthase/kinase: FIV34_14300.
Step 3: N-Acetyl-L-glutamate 5-phosphate <=> N-Acetyl-L-glutamate 5-semialdehyde. N-Acetyl-L-glutamate 5-semialdehyde + Orthophosphate + NADP+ <=> N-Acetyl-L-glutamate 5-phosphate + NADPH + H+ (R03443, EC 1.2.1.38). Catalysed by N-acetyl-gamma-glutamyl-phosphate reductase: FIV34_14295.
Step 4: N-Acetyl-L-glutamate 5-semialdehyde <=> N-Acetylornithine. N-Acetylornithine + 2-Oxoglutarate <=> N-Acetyl-L-glutamate 5-semialdehyde + L-Glutamate (R02283, EC 2.6.1.11). Catalysed by acetylornithine/N-succinyldiaminopimelate aminotransferase: FIV34_18080.
Step 5: N-Acetylornithine + Carbamoyl phosphate <=> N-Acetyl-L-citrulline. Carbamoyl phosphate + N-Acetylornithine <=> Orthophosphate + N-Acetyl-L-citrulline (R07245, EC 2.1.3.9). Catalysed by N-acetylornithine carbamoyltransferase: FIV34_14315.
Step 6: N-Acetyl-L-citrulline <=> L-Citrulline. N-Acetyl-L-citrulline + H2O <=> Acetate + L-Citrulline (R09107, EC 3.5.1.16). Catalysed by acetylornithine deacetylase: FIV34_14305.
Step 7: L-Citrulline + L-Aspartate <=> N-(L-Arginino)succinate. ATP + L-Citrulline + L-Aspartate <=> AMP + Diphosphate + N-(L-Arginino)succinate (R01954, EC 6.3.4.5). Catalysed by argininosuccinate synthase: FIV34_14310.
Step 8: N-(L-Arginino)succinate <=> L-Arginine + Fumarate. N-(L-Arginino)succinate <=> Fumarate + L-Arginine (R01086, EC 4.3.2.1). Catalysed by argininosuccinate lyase: FIV34_14290.

[PreQ1 biosynthesis, GTP => 7-Aminomethyl-7-deazaguanine (module M00988, complete in this genome)]
Step 1: GTP <=> Formamidopyrimidine nucleoside triphosphate. GTP + H2O <=> Formamidopyrimidine nucleoside triphosphate (R00428, EC 3.5.4.16). Catalysed by GTP cyclohydrolase IA: folE (FIV34_18515); GTP cyclohydrolase IB: FIV34_14360.
Step 2: Formamidopyrimidine nucleoside triphosphate <=> 2,5-Diaminopyrimidine nucleoside triphosphate. Formamidopyrimidine nucleoside triphosphate + H2O <=> 2,5-Diaminopyrimidine nucleoside triphosphate + Formate (R05046, EC 3.5.4.16). Catalysed by GTP cyclohydrolase IA: folE; GTP cyclohydrolase IB: FIV34_14360.
Step 3: 2,5-Diaminopyrimidine nucleoside triphosphate <=> 2,5-Diamino-6-(5'-triphosphoryl-3',4'-trihydroxy-2'-oxopentyl)-amino-4-oxopyrimidine (R05048, EC 3.5.4.16). Catalysed by GTP cyclohydrolase IA: folE; GTP cyclohydrolase IB: FIV34_14360.
Step 4: 2,5-Diamino-6-(5'-triphosphoryl-3',4'-trihydroxy-2'-oxopentyl)-amino-4-oxopyrimidine <=> 7,8-Dihydroneopterin 3'-triphosphate. 7,8-Dihydroneopterin 3'-triphosphate + H2O <=> 2,5-Diamino-6-(5'-triphosphoryl-3',4'-trihydroxy-2'-oxopentyl)-amino-4-oxopyrimidine (R04639, EC 3.5.4.16). Catalysed by GTP cyclohydrolase IA: folE; GTP cyclohydrolase IB: FIV34_14360.
Step 5: 7,8-Dihydroneopterin 3'-triphosphate <=> 6-Carboxy-5,6,7,8-tetrahydropterin. 7,8-Dihydroneopterin 3'-triphosphate + H2O <=> 6-Carboxy-5,6,7,8-tetrahydropterin + Acetaldehyde + Triphosphate (R09959, EC 4.1.2.50). Catalysed by 6-pyruvoyltetrahydropterin/6-carboxytetrahydropterin synthase: queD (FIV34_01490).
Step 6: 6-Carboxy-5,6,7,8-tetrahydropterin <=> 7-Carboxy-7-carbaguanine. 6-Carboxy-5,6,7,8-tetrahydropterin <=> 7-Carboxy-7-carbaguanine + Ammonia (R10002, EC 4.3.99.3). Catalysed by 7-carboxy-7-deazaguanine synthase: queE (FIV34_16995).
Step 7: 7-Carboxy-7-carbaguanine <=> 7-Cyano-7-carbaguanine. 2 ATP + Ammonia + 7-Carboxy-7-carbaguanine <=> 2 AMP + 2 Diphosphate + 7-Cyano-7-carbaguanine (R09978, EC 6.3.4.20). Catalysed by 7-cyano-7-deazaguanine synthase: queC (FIV34_16990).
Step 8: 7-Cyano-7-carbaguanine <=> 7-Aminomethyl-7-carbaguanine. 7-Aminomethyl-7-carbaguanine + 2 NADP+ <=> 7-Cyano-7-carbaguanine + 2 NADPH + 2 H+ (R07605, EC 1.7.1.13). Catalysed by 7-cyano-7-deazaguanine reductase: queF (FIV34_19270).

[Methylcitrate cycle (module M00982, complete in this genome)]
Step 1: Oxaloacetate + Propanoyl-CoA <=> 2-Methylcitrate. 2-Methylcitrate + CoA <=> Propanoyl-CoA + Oxaloacetate + H2O (R00931, EC 2.3.3.5). Catalysed by 2-methylcitrate synthase: prpC.
Step 2: 2-Methylcitrate <=> 2-Methyl-trans-aconitate. Reaction R11263. No gene is listed for this step.
Step 3: 2-Methyl-trans-aconitate <=> (Z)-But-2-ene-1,2,3-tricarboxylate. Reaction R11264. No gene is listed for this step.
* Alternative to steps 2-3: 2-Methylcitrate <=> (Z)-But-2-ene-1,2,3-tricarboxylate. 2-Methylcitrate <=> (Z)-But-2-ene-1,2,3-tricarboxylate + H2O (R04424, EC 4.2.1.79). Catalysed by 2-methylcitrate dehydratase: FIV34_05345.
Step 4: (Z)-But-2-ene-1,2,3-tricarboxylate <=> (2S,3R)-3-Hydroxybutane-1,2,3-tricarboxylate. (2S,3R)-3-Hydroxybutane-1,2,3-tricarboxylate <=> (Z)-But-2-ene-1,2,3-tricarboxylate + H2O (R04425, EC 4.2.1.99). Catalysed by aconitate hydratase A / 2-methylisocitrate dehydratase: acnA.
Step 5: (2S,3R)-3-Hydroxybutane-1,2,3-tricarboxylate <=> Succinate. (2S,3R)-3-Hydroxybutane-1,2,3-tricarboxylate <=> Pyruvate + Succinate (R00409, EC 4.1.3.30). Catalysed by isocitrate/methylisocitrate lyase: aceA (FIV34_01650); methylisocitrate lyase: prpB (FIV34_05295).
Step 6: Succinate <=> Fumarate. Reaction R02164 (FIV34_08925, FIV34_08930, sdhC, sdhD), as in step 8 of module M00009.
Step 7: Fumarate <=> (S)-Malate. Reaction R01082 (FIV34_12370, fumC, FIV34_13185), as in step 9 of module M00009.
Step 8: (S)-Malate <=> Oxaloacetate. Reaction R00342 (FIV34_08125), as in step 10 of module M00009. Alternatively: Reaction R00361 (mqo), as in step 10 of module M00009.

[Shikimate pathway, phosphoenolpyruvate + erythrose-4P => chorismate (module M00022, complete in this genome)]
Step 1: Phosphoenolpyruvate + D-Erythrose 4-phosphate <=> 2-Dehydro-3-deoxy-D-arabino-heptonate 7-phosphate. Phosphoenolpyruvate + D-Erythrose 4-phosphate + H2O <=> 2-Dehydro-3-deoxy-D-arabino-heptonate 7-phosphate + Orthophosphate (R01826, EC 2.5.1.54). Catalysed by 3-deoxy-7-phosphoheptulonate synthase: FIV34_05195.
Step 2: 2-Dehydro-3-deoxy-D-arabino-heptonate 7-phosphate <=> 3-Dehydroquinate. 2-Dehydro-3-deoxy-D-arabino-heptonate 7-phosphate <=> 3-Dehydroquinate + Orthophosphate (R03083, EC 4.2.3.4). Catalysed by 3-dehydroquinate synthase: FIV34_05885.
Step 3: 3-Dehydroquinate <=> 3-Dehydroshikimate. 3-Dehydroquinate <=> 3-Dehydroshikimate + H2O (R03084, EC 4.2.1.10). Catalysed by 3-dehydroquinate dehydratase II: aroQ (FIV34_02780).
Step 4: 3-Dehydroshikimate <=> Shikimate. Shikimate + NADP+ <=> 3-Dehydroshikimate + NADPH + H+ (R02413, EC 1.1.1.25). Catalysed by shikimate dehydrogenase: aroE (FIV34_20700).
Step 5: Shikimate <=> Shikimate 3-phosphate. ATP + Shikimate <=> ADP + Shikimate 3-phosphate (R02412, EC 2.7.1.71). Catalysed by shikimate kinase: FIV34_05890.
Step 6: Shikimate 3-phosphate <=> 5-O-(1-Carboxyvinyl)-3-phosphoshikimate. Phosphoenolpyruvate + Shikimate 3-phosphate <=> Orthophosphate + 5-O-(1-Carboxyvinyl)-3-phosphoshikimate (R03460, EC 2.5.1.19). Catalysed by 3-phosphoshikimate 1-carboxyvinyltransferase: aroA (FIV34_07025).
